S1SBMLmodel (Benjamin-Reyes-S/MitoCore-curation-workflow): Propanoate synthesis
Organism: Homo sapiens
3 reactions and 2 genes.

1. MMCDm (S)-Methylmalonyl-CoA --> Propanoyl-CoA + CO2 (MMCDm), EC 4.1.1.41
   H + (S)-Methylmalonyl-CoA -> CO2 + Propanoyl-CoA  (mitochondrion)
   Genes: ECHDC1

2. RE2649M H20 + Propanoyl-CoA  -> Propanoate + CoA + H+ (RE2649M_GPRSPLIT_1_TG_forward), EC 3.1.2.2
   H2O [mitochondrion] + Propanoyl-CoA [mitochondrion] + 1.92234e-06 Pseudo-metabolite of protein ENSG00000119673 [sMOMENT] + 0.000102303 prot_pool pseudometabolite for unmeasured proteins [autoPACMEN] -> H [mitochondrion] + CoA [mitochondrion] + Propanoate [mitochondrion]
   Genes: ACOT2

3. RE2649M H20 + Propanoyl-CoA  -> Propanoate + CoA + H+ (RE2649M_GPRSPLIT_1_TG_reverse), EC 3.1.2.2
   H [mitochondrion] + CoA [mitochondrion] + Propanoate [mitochondrion] + 1.92234e-06 Pseudo-metabolite of protein ENSG00000119673 [sMOMENT] + 0.000102303 prot_pool pseudometabolite for unmeasured proteins [autoPACMEN] -> H2O [mitochondrion] + Propanoyl-CoA [mitochondrion]
   Genes: ACOT2